Pathway: Porphyrin metabolism - Burkholderia thailandensis USAMRU Malaysia #20
KEGG pathway bthm00860
Organism: Burkholderia thailandensis USAMRU Malaysia #20 (Prokaryotes > Bacteria > Betaproteobacteria > Burkholderia)
Derived from the reference map by orthology, which does not show that the pathway is active here.
Only part of this genome's gene assignments is listed here.
Class: Metabolism > Metabolism of cofactors and vitamins

Porphyrins are a group of chemical compounds with the backbone ring structure consisting of four linked pyrrole units. Metal complexes of porphyrins, as well as those of corrinoids with the one-carbon shorter ring structure, play important biological roles. They include iron-containing heme, magnesium-containing chlorophyll, nickel-containing coenzyme F430 and cobalt-containing cobamide (such as vitamin B12 coenzyme) as shown in this map.

Heme biosynthesis, plants and bacteria, glutamate => heme (module M00121, complete in this genome):
1) L-Glutamate => L-Glutamyl-tRNA(Glu). tRNA(Glu) + L-Glutamate + ATP <=> L-Glutamyl-tRNA(Glu) + Diphosphate + AMP (R05578, EC 6.1.1.17). Catalysed by glutamyl-tRNA synthetase: gltX (BTRA_1948).
2) L-Glutamyl-tRNA(Glu) => (S)-4-Amino-5-oxopentanoate. L-Glutamyl-tRNA(Glu) + NADPH + H+ <=> (S)-4-Amino-5-oxopentanoate + tRNA(Glu) + NADP+ (R04109, EC 1.2.1.70). Catalysed by glutamyl-tRNA reductase: hemA (BTRA_968).
3) (S)-4-Amino-5-oxopentanoate => 5-Aminolevulinate. 5-Aminolevulinate <=> (S)-4-Amino-5-oxopentanoate (R02272, EC 5.4.3.8). Catalysed by glutamate-1-semialdehyde 2,1-aminomutase: hemL (BTRA_1442), BTRA_4930.
4) 5-Aminolevulinate => Porphobilinogen. 2 5-Aminolevulinate <=> Porphobilinogen + 2 H2O (R00036, EC 4.2.1.24). Catalysed by porphobilinogen synthase: BTRA_846.
5) Porphobilinogen => Hydroxymethylbilane. 4 Porphobilinogen + H2O <=> Hydroxymethylbilane + 4 Ammonia (R00084, EC 2.5.1.61). Catalysed by hydroxymethylbilane synthase: hemC (BTRA_3146).
6) Hydroxymethylbilane => Uroporphyrinogen III. Hydroxymethylbilane <=> Uroporphyrinogen III + H2O (R03165, EC 4.2.1.75). Catalysed by uroporphyrinogen III methyltransferase / synthase: BTRA_3145.
7) Uroporphyrinogen III => Coproporphyrinogen III. Uroporphyrinogen III <=> Coproporphyrinogen III + 4 CO2 (R03197, EC 4.1.1.37). Catalysed by uroporphyrinogen decarboxylase: hemE (BTRA_583).
8) Coproporphyrinogen III => Protoporphyrinogen IX. Coproporphyrinogen III + Oxygen <=> Protoporphyrinogen IX + 2 CO2 + 2 H2O (R03220, EC 1.3.3.3). Catalysed by coproporphyrinogen III oxidase: BTRA_2992. Alternatively: Coproporphyrinogen III + 2 S-Adenosyl-L-methionine <=> Protoporphyrinogen IX + 2 CO2 + 2 L-Methionine + 2 5'-Deoxyadenosine (R06895, EC 1.3.98.3). Catalysed by oxygen-independent coproporphyrinogen III oxidase: hemN (BTRA_1391), hemN (BTRA_1717).
9) Protoporphyrinogen IX => Protoporphyrin. Reaction R03222 or R09489 or R12605.
10) Protoporphyrin => Heme. Protoporphyrin + Fe2+ <=> Heme + 2 H+ (R00310, EC 4.98.1.1). Catalysed by protoporphyrin/coproporphyrin ferrochelatase: hemH (BTRA_1203).

Cobalamin biosynthesis, cobyrinate a,c-diamide => cobalamin (module M00122, complete in this genome):
1) Cob(II)yrinate a,c diamide => Adenosyl cobyrinate a,c diamide. 2 ATP + 2 Cob(II)yrinate a,c diamide + [Reduced NADPH---hemoprotein reductase] <=> 2 Triphosphate + 2 Adenosyl cobyrinate a,c diamide + [Oxidized NADPH---hemoprotein reductase] (R12184, EC 2.5.1.17). Catalysed by cob(I)alamin adenosyltransferase: BTRA_1193; cob(I)alamin adenosyltransferase: cobO (BTRA_2370).
2) Adenosyl cobyrinate a,c diamide => Adenosyl cobyrinate hexaamide. Adenosyl cobyrinate a,c diamide + 4 L-Glutamine + 4 ATP + 4 H2O <=> Adenosyl cobyrinate hexaamide + 4 L-Glutamate + 4 Orthophosphate + 4 ADP (R05225, EC 6.3.5.10). Catalysed by adenosylcobyric acid synthase: cobQ (BTRA_3173).
3) Adenosyl cobyrinate hexaamide => Adenosyl cobinamide. ATP + Adenosyl cobyrinate hexaamide + (R)-1-Aminopropan-2-ol <=> ADP + Orthophosphate + Adenosyl cobinamide (R07302, EC 6.3.1.10). Catalysed by cobalamin biosynthesis protein CobC: BTRA_3176; adenosylcobinamide-phosphate synthase: BTRA_1585, cobD (BTRA_3175).
4) Adenosyl cobinamide => Adenosyl cobinamide phosphate. Adenosyl cobinamide + ATP <=> Adenosyl cobinamide phosphate + ADP (R05221, EC 2.7.1.156). Catalysed by adenosylcobinamide kinase / adenosylcobinamide-phosphate guanylyltransferase: BTRA_3174. Alternatively: Adenosyl cobinamide + GTP <=> Adenosyl cobinamide phosphate + GDP (R06558, EC 2.7.1.156). Catalysed by adenosylcobinamide kinase / adenosylcobinamide-phosphate guanylyltransferase: BTRA_3174.
* Alternative to steps 3-4: Adenosyl cobyrinate hexaamide => Adenosyl cobinamide phosphate. Adenosyl cobyrinate hexaamide + D-1-Aminopropan-2-ol O-phosphate + ATP <=> Adenosyl cobinamide phosphate + ADP + Orthophosphate (R06529, EC 6.3.1.10). Catalysed by cobalamin biosynthesis protein CobC: BTRA_3176; adenosylcobinamide-phosphate synthase: BTRA_1585, cobD.
5) Adenosyl cobinamide phosphate => Adenosine-GDP-cobinamide. Adenosyl cobinamide phosphate + GTP <=> Adenosine-GDP-cobinamide + Diphosphate (R05222, EC 2.7.7.62). Catalysed by adenosylcobinamide kinase / adenosylcobinamide-phosphate guanylyltransferase: BTRA_3174.
6) New starting compound: Dimethylbenzimidazole => N1-(5-Phospho-alpha-D-ribosyl)-5,6-dimethylbenzimidazole. Nicotinate D-ribonucleotide + Dimethylbenzimidazole <=> Nicotinate + N1-(5-Phospho-alpha-D-ribosyl)-5,6-dimethylbenzimidazole + H+ (R04148, EC 2.4.2.21). Catalysed by nicotinate-nucleotide--dimethylbenzimidazole phosphoribosyltransferase: cobT (BTRA_3180).
7) N1-(5-Phospho-alpha-D-ribosyl)-5,6-dimethylbenzimidazole => alpha-Ribazole. N1-(5-Phospho-alpha-D-ribosyl)-5,6-dimethylbenzimidazole + H2O <=> alpha-Ribazole + Orthophosphate (R04594, EC 3.1.3.73). Catalysed by alpha-ribazole phosphatase: cobC (BTRA_3178).
8) Adenosine-GDP-cobinamide + alpha-Ribazole => Cobamide coenzyme. Cobamide coenzyme + GMP <=> Adenosine-GDP-cobinamide + alpha-Ribazole (R05223, EC 2.7.8.26). Catalysed by adenosylcobinamide-GDP ribazoletransferase: BTRA_3179.

Cobalamin biosynthesis, anaerobic, uroporphyrinogen III => sirohydrochlorin => cobyrinate a,c-diamide (module M00924, partly present):
1) Uroporphyrinogen III => Precorrin 2. 2 S-Adenosyl-L-methionine + Uroporphyrinogen III <=> 2 S-Adenosyl-L-homocysteine + Precorrin 2 (R03194, EC 2.1.1.107). Catalysed by uroporphyrin-III C-methyltransferase: cobA (BTRA_3198), cobA (BTRA_4466); uroporphyrinogen III methyltransferase / synthase: BTRA_3145.
2) Precorrin 2 => Sirohydrochlorin. Reaction R03947.
3) Sirohydrochlorin => Cobalt-sirohydrochlorin. Sirohydrochlorin + Cobalt ion <=> Cobalt-sirohydrochlorin + 2 H+ (R05807, EC 4.99.1.3). Catalysed by sirohydrochlorin cobaltochelatase: BTRA_3197.
4) Cobalt-sirohydrochlorin => Cobalt-factor III. Cobalt-sirohydrochlorin + S-Adenosyl-L-methionine <=> Cobalt-factor III + S-Adenosyl-L-homocysteine (R05808, EC 2.1.1.151). Catalysed by precorrin-2/cobalt-factor-2 C20-methyltransferase: cobI (BTRA_2358).
5) Cobalt-factor III => Cobalt-precorrin 4. S-Adenosyl-L-methionine + Cobalt-factor III + Reduced acceptor <=> S-Adenosyl-L-homocysteine + Cobalt-precorrin 4 + Acceptor (R11580, EC 2.1.1.272). Catalysed by cobalt-precorrin 5A hydrolase / cobalt-factor III methyltransferase / precorrin-3B C17-methyltransferase: cobJ (BTRA_2359).
6) Cobalt-precorrin 4 => Cobalt-precorrin 5A. Cobalt-precorrin 4 + S-Adenosyl-L-methionine <=> Cobalt-precorrin 5A + S-Adenosyl-L-homocysteine (R05810, EC 2.1.1.271). Catalysed by precorrin-4/cobalt-precorrin-4 C11-methyltransferase: cobM (BTRA_2352).
7) Cobalt-precorrin 5A => Cobalt-precorrin 5B. Cobalt-precorrin 5A + H2O <=> Cobalt-precorrin 5B + Acetaldehyde (R07772, EC 3.7.1.12). Catalysed by cobalt-precorrin 5A hydrolase: BTRA_2369; cobalt-precorrin 5A hydrolase / cobalt-factor III methyltransferase / precorrin-3B C17-methyltransferase: cobJ.
8) Cobalt-precorrin 5B => Cobalt-precorrin 6. Cobalt-precorrin 5B + S-Adenosyl-L-methionine <=> Cobalt-precorrin 6 + S-Adenosyl-L-homocysteine (R07773, EC 2.1.1.195). Catalysed by cobalt-precorrin-5B (C1)-methyltransferase: cbiD (BTRA_2354).
9) Cobalt-precorrin 6 => Cobalt-dihydro-precorrin 6. Cobalt-precorrin 6 + NADH + H+ <=> Cobalt-dihydro-precorrin 6 + NAD+ (R05812, EC 1.3.1.106). Catalysed by precorrin-6A/cobalt-precorrin-6A reductase: BTRA_2353.
10) Cobalt-dihydro-precorrin 6 => Cobalt-precorrin 7. Cobalt-dihydro-precorrin 6 + S-Adenosyl-L-methionine <=> Cobalt-precorrin 7 + S-Adenosyl-L-homocysteine + CO2 (R07774, EC 2.1.1.196). Catalysed by precorrin-6B C5,15-methyltransferase / cobalt-precorrin-6B C5,C15-methyltransferase: cbiT (BTRA_2355).
11) Cobalt-precorrin 7 => Cobalt-precorrin 8. Cobalt-precorrin 7 + S-Adenosyl-L-methionine <=> Cobalt-precorrin 8 + S-Adenosyl-L-homocysteine (R07775, EC 2.1.1.289). Catalysed by precorrin-6B C5,15-methyltransferase / cobalt-precorrin-6B C5,C15-methyltransferase: cbiT.
12) Cobalt-precorrin 8 <=> Cobyrinate (R05814, EC 5.4.99.60). Catalysed by precorrin-8X/cobalt-precorrin-8 methylmutase: BTRA_2357.
13) Cobyrinate => Cob(II)yrinate a,c diamide. Cobyrinate + 2 L-Glutamine + 2 ATP + 2 H2O <=> Cob(II)yrinate a,c diamide + 2 L-Glutamate + 2 ADP + 2 Orthophosphate (R05815, EC 6.3.5.11). Catalysed by cobyrinic acid a,c-diamide synthase: BTRA_2371.

Cobalamin biosynthesis, aerobic, uroporphyrinogen III => precorrin 2 => cobyrinate a,c-diamide (module M00925, partly present):
1) Uroporphyrinogen III => Precorrin 2. Reaction R03194 (cobA, BTRA_3145), as in step 1 of module M00924.
2) Precorrin 2 => Precorrin 3A. S-Adenosyl-L-methionine + Precorrin 2 <=> S-Adenosyl-L-homocysteine + Precorrin 3A + H+ (R03948, EC 2.1.1.130). Catalysed by precorrin-2/cobalt-factor-2 C20-methyltransferase: cobI.
3) Precorrin 3A => Precorrin 3B. Precorrin 3A + Oxygen + NADH + H+ <=> Precorrin 3B + NAD+ + H2O (R05217, EC 1.14.13.83). Catalysed by precorrin-3B synthase: cobG (BTRA_2356).
4) Precorrin 3B => Precorrin 4. S-Adenosyl-L-methionine + Precorrin 3B <=> S-Adenosyl-L-homocysteine + Precorrin 4 (R05180, EC 2.1.1.131). Catalysed by cobalt-precorrin 5A hydrolase / cobalt-factor III methyltransferase / precorrin-3B C17-methyltransferase: cobJ.
5) Precorrin 4 => Precorrin 5. S-Adenosyl-L-methionine + Precorrin 4 <=> S-Adenosyl-L-homocysteine + Precorrin 5 (R05181, EC 2.1.1.133). Catalysed by precorrin-4/cobalt-precorrin-4 C11-methyltransferase: cobM.
6) Precorrin 5 => Precorrin 6X. Reaction R05219.
7) Precorrin 6X => Precorrin 6Y. Precorrin 6Y + NADP+ <=> Precorrin 6X + NADPH + H+ (R05150, EC 1.3.1.54). Catalysed by precorrin-6A/cobalt-precorrin-6A reductase: BTRA_2353.
8) Precorrin 6Y => Precorrin 8X. 2 S-Adenosyl-L-methionine + Precorrin 6Y <=> 2 S-Adenosyl-L-homocysteine + Precorrin 8X + CO2 (R05149, EC 2.1.1.132). Catalysed by precorrin-6B C5,15-methyltransferase / cobalt-precorrin-6B C5,C15-methyltransferase: cbiT.
9) Precorrin 8X <=> Hydrogenobyrinate (R05177, EC 5.4.99.61). Catalysed by precorrin-8X/cobalt-precorrin-8 methylmutase: BTRA_2357.
10) Hydrogenobyrinate => Hydrogenobyrinate a,c diamide. Hydrogenobyrinate + 2 L-Glutamine + 2 ATP + 2 H2O <=> Hydrogenobyrinate a,c diamide + 2 Orthophosphate + 2 L-Glutamate + 2 ADP (R05224, EC 6.3.5.9). Catalysed by cobyrinic acid a,c-diamide synthase: BTRA_2371.
11) Hydrogenobyrinate a,c diamide => Cob(II)yrinate a,c diamide. Hydrogenobyrinate a,c diamide + Cobalt ion + ATP + H2O <=> Cob(II)yrinate a,c diamide + Orthophosphate + ADP + H+ (R05227, EC 6.6.1.2). Catalysed by cobaltochelatase CobN: cobN (BTRA_2365).

Further reactions:
* Coproporphyrin III => Fe-coproporphyrin III. Fe-coproporphyrin III + 2 H+ <=> Coproporphyrin III + Fe2+ (R11329, EC 4.99.1.9). Catalysed by protoporphyrin/coproporphyrin ferrochelatase: hemH.
* Cob(I)yrinate a,c diamide => Adenosyl cobyrinate a,c diamide. Cob(I)yrinate a,c diamide + ATP <=> Adenosyl cobyrinate a,c diamide + Triphosphate (R05220, EC 2.5.1.17). Catalysed by cob(I)alamin adenosyltransferase: BTRA_1193; cob(I)alamin adenosyltransferase: cobO.
* Uroporphyrinogen I => Coproporphyrinogen I. Uroporphyrinogen I <=> Coproporphyrinogen I + 4 CO2 (R04972, EC 4.1.1.37). Catalysed by uroporphyrinogen decarboxylase: hemE.
* Protoporphyrin => Magnesium protoporphyrin. ATP + Protoporphyrin + Magnesium cation + H2O <=> ADP + Orthophosphate + Magnesium protoporphyrin + 2 H+ (R03877, EC 6.6.1.1). Catalysed by magnesium chelatase subunit I: BTRA_2364.
* Fe2+ => Fe3+. Oxygen + 4 Fe2+ + 4 H+ <=> 4 Fe3+ + 2 H2O (R00078, EC 1.16.3.1). Catalysed by bacterioferritin: bfr (BTRA_4690).
* Heme => Heme O. Heme + H2O + trans,trans-Farnesyl diphosphate <=> Heme O + Diphosphate (R07411, EC 2.5.1.141). Catalysed by heme o synthase: cyoE (BTRA_145).
* Heme O => Heme A. Heme O + H2O + 2 Acceptor <=> Heme A + 2 Reduced acceptor (R07412, EC 1.17.99.9). Catalysed by heme a synthase: BTRA_146.
* Heme => Biliverdin-IX-delta + Fe2+. Heme + 3 Reduced acceptor + 3 Oxygen <=> Biliverdin-IX-delta + CO + Fe2+ + 3 Acceptor + 3 H2O (R11816, EC 1.14.99.58). Catalysed by heme oxygenase (biliverdin-IX-beta and delta-forming): BTRA_718.
* Heme => Biliverdin-IX-beta + Fe2+. Heme + 3 Reduced acceptor + 3 Oxygen <=> Biliverdin-IX-beta + CO + Fe2+ + 3 Acceptor + 3 H2O (R11817, EC 1.14.99.58). Catalysed by heme oxygenase (biliverdin-IX-beta and delta-forming): BTRA_718.
* Cob(I)alamin => Cobamide coenzyme. ATP + Cob(I)alamin <=> Triphosphate + Cobamide coenzyme (R01492, EC 2.5.1.17). Catalysed by cob(I)alamin adenosyltransferase: BTRA_1193; cob(I)alamin adenosyltransferase: cobO.
* Cobinamide => Adenosyl cobinamide. ATP + Cobinamide <=> Triphosphate + Adenosyl cobinamide (R07268, EC 2.5.1.17). Catalysed by cob(I)alamin adenosyltransferase: BTRA_1193; cob(I)alamin adenosyltransferase: cobO.

Modules complete in this genome:
* Heme biosynthesis, plants and bacteria, glutamate => heme (M00121)
* Cobalamin biosynthesis, cobyrinate a,c-diamide => cobalamin (M00122)
